33959.508 (emmamglass/ProbioticsAndWomensHealth): Chlorocyclohexane and chlorobenzene degradation
Organism: Lactobacillus johnsonii
5 reactions and 2 genes.
The model file names no subsystems; reactions are grouped by the subsystem or pathway that their identifiers have in BiGG, VMH, KEGG or MetaCyc, so a group may be only a fragment of its pathway.
The model names genes by KEGG entries, such as lsi:HN6_00595. These are probably homologs, not this organism's own genes.

1. Chloroacetic acid halidohydrolase (rxn03599_c), EC 3.8.1.2, 3.8.1.3
   Chloroacetic acid + H2O ⇌ Cl- + Glycolate + H+  (cytosol)
   Genes: lsi:HN6_00595

2. LINB2-RXN (rxn20041_c), EC 3.8.1.5
   2,4,5-Trichloro-2,5-cyclohexadiene-1-ol + H2O ⇌ 2,5-Dichloro-2,5-cyclohexadiene-1,4-diol + H+ + Cl-  (cytosol)
   Genes: dia:Dtpsy_1592

3. 1,3,4,6-Tetrachloro-1,4-cyclohexadiene chlorohydrolase (rxn20040_c), EC 3.8.1.5
   1,3,4,6-Tetrachloro-1,4-cyclohexadiene + H2O ⇌ H+ + Cl- + 2,4,5-Trichloro-2,5-cyclohexadiene-1-ol  (cytosol)
   Genes: dia:Dtpsy_1592

4. beta-hexachlorocyclohexane halidohydrolase (rxn07484_c), EC 3.8.1.5
   beta-BHC + H2O ⇌ beta-2,3,4,5,6-Pentachlorocyclohexanol + H+ + Cl-  (cytosol)
   Genes: dia:Dtpsy_1592

5. beta-2,3,4,5,6-Pentachlorocyclohexanol halidohydrolase (rxn07485_c), EC 3.8.1.5
   H2O + beta-2,3,4,5,6-Pentachlorocyclohexanol ⇌ beta-2,3,5,6-Tetrachloro-1,4-cyclohexanediol + H+ + Cl-  (cytosol)
   Genes: dia:Dtpsy_1592